blankName (bsc-life/mteapy): Ether lipid metabolism
Organism: Homo sapiens
16 reactions and 43 genes.

1. MAR00703, EC 1.2.1.2
   2 H+ + 2 NADPH + palmitoyl-CoA -> CoA + hexadecanol + 2 NADP+  (peroxisome)
   Genes: FAR2 or FAR1
   Evidence: PMID 15220348

2. MAR00706, EC 2.3.1.42
   1-palmitoyl-dihydroxyacetone-phosphate + hexadecanol -> GO3P + H+ + palmitate  (peroxisome)
   Genes: GNPAT
   Evidence: PMID 10215861, 10692424, 10415121

3. MAR00705, EC 2.3.1.42
   DHAP + palmitoyl-CoA -> 1-palmitoyl-dihydroxyacetone-phosphate + CoA  (peroxisome)
   Genes: GNPAT
   Evidence: PMID 10215861, 9536089, 11237722, 8186247

4. MAR00708, EC 2.3.1.42
   GO3P + H+ + NADPH -> 1-hexadecylglycerol-3-phosphate + NADP+  (cytosol)
   Genes: GNPAT
   Evidence: PMID 2335525

5. 1-Alkyl-2-acyl-sn-glycero-3-phosphate phosphohydrolase (MAR07598), EC 3.1.3.4
   2-acyl-1-alkyl-sn-glycero-3-phosphate + H2O -> 1-alkyl-2-acylglycerol + Pi  (cytosol)
   Genes: PLPP1 or LPIN2 or PLPPR2 or PLPPR4 or PLPPR3 or LPIN3 or LPIN1 or PLPP2 or PLPP5 or PLPP3 or PLPP4

6. MAR07600, EC 2.7.8.2
   1-alkyl-2-acylglycerol + CDP-choline -> 1-radyl-2-acyl-sn-glycero-3-phosphocholine + CMP + H+  (cytosol)
   Genes: CHPT1 or CEPT1

7. plasmanylcholine 2-acylhydrolase (MAR07615), EC 3.1.1.4
   1-radyl-2-acyl-sn-glycero-3-phosphocholine + H2O -> 1-organyl-2-lyso-sn-glycero-3-phosphocholine + H+ + fatty acid pool  (cytosol)
   Genes: PLA2G10 or PLA2G3 or PLA2G4C or PLA2G4A or PLA2G2D or PLA2G12A or PLA2G5 or PLA2G2F or PLA2G4D or PLB1 or PLA2G4F or PLA2G1B or PLAAT3 or PLA2G6 or PLA2G4E or PLA2G2A or PLA2G2E or PLA2G4B

8. Acyl-CoA:1-alkyl-sn-glycero-3-phosphocholine O-acyltransferase (MAR07614), EC 2.3.1.23
   1-organyl-2-lyso-sn-glycero-3-phosphocholine + acyl-CoA pool -> 1-radyl-2-acyl-sn-glycero-3-phosphocholine + CoA  (cytosol)
   Genes: LPCAT2 or LPCAT3 or LPCAT1 or LPCAT4

9. MAR07604, EC 2.7.8.1
   1-alkenyl-2-acylglycerol + CDP-ethanolamine <-> CMP + H+ + O-1-alk-1-enyl-2-acyl-sn-glycero-3-phosphoethanolamine  (cytosol)
   Genes: CEPT1 or SELENOI

10. plasmenylethanolamine 2-acylhydrolase (MAR07603), EC 3.1.1.4
   H2O + O-1-alk-1-enyl-2-acyl-sn-glycero-3-phosphoethanolamine -> 1-(1-alkenyl)-sn-glycero-3-phosphoethanolamine + H+ + fatty acid pool  (cytosol)
   Genes: PLA2G10 or PLA2G3 or PLA2G4C or PLA2G4A or PLA2G2D or PLA2G12A or PLA2G5 or PLA2G2F or PLA2G4D or PLB1 or PLA2G4F or PLA2G1B or PLAAT3 or PLA2G6 or PLA2G4E or PLA2G2A or PLA2G2E or PLA2G4B

11. Acyl-CoA:1-alkenylglycerophosphoethanolamine O-acyltransferase (MAR07602), EC 2.3.1.23
   1-(1-alkenyl)-sn-glycero-3-phosphoethanolamine + acyl-CoA pool -> CoA + O-1-alk-1-enyl-2-acyl-sn-glycero-3-phosphoethanolamine  (cytosol)
   Genes: LPCAT2 or LPCAT3 or LPCAT1 or LPCAT4

12. MAR07605, EC 3.1.4.4
   H2O + O-1-alk-1-enyl-2-acyl-sn-glycero-3-phosphoethanolamine -> 2-acyl-1-(1-alkenyl)-sn-glycero-3-phosphate + ethanolamine + H+  (cytosol)
   Genes: PLD1 or PLD2

13. Lysoplasmalogen ethanolamine phosphohydrolase (MAR07606), EC 3.1.4.38
   1-(1-alkenyl)-sn-glycero-3-phosphoethanolamine + H2O -> 1-(1-alkenyl)-sn-glycerol + ethanolamine-phosphate + H+  (cytosol)
   Genes: ENPP6

14. 1-(1-Alkenyl)-sn-glycero-3-phosphoethanolamine ethanolaminehydrolase (MAR07607), EC 3.1.4.39
   1-(1-alkenyl)-sn-glycero-3-phosphoethanolamine + H+ + H2O -> 1-(1-alkenyl)-sn-glycero-3-phosphate + ethanolamine  (cytosol)
   Genes: ENPP2

15. CDP-choline:1-alkyl-2-acetylglycerol cholinephosphotransferase (MAR07610), EC 2.7.8.2
   1-alkyl-2-acetyl-sn-glycerol + CDP-choline <-> 2-acetyl-1-alkyl-sn-glycero-3-phosphocholine + CMP + H+  (cytosol)
   Genes: CHPT1 or CEPT1

16. fatty acyl-CoA reduction (MAR10061)
   2 H+ + 2 NADPH + acyl-CoA pool -> CoA + 2 NADP+ + Hydroxy Alkyl Chain  (peroxisome)
   Genes: FAR2 or FAR1

Genes: FAR2, FAR1, GNPAT, PLPP1, LPIN2, PLPPR2, PLPPR4, PLPPR3, LPIN3, LPIN1, PLPP2, PLPP5, PLPP3, PLPP4, CHPT1, CEPT1, LPCAT2, LPCAT3, LPCAT1, LPCAT4, PLA2G10, PLA2G3, PLA2G4C, PLA2G4A, PLA2G2D, PLA2G12A, PLA2G5, PLA2G2F, PLA2G4D, PLB1, PLA2G4F, PLA2G1B, PLAAT3, PLA2G6, PLA2G4E, PLA2G2A, PLA2G2E, PLA2G4B, SELENOI, PLD1, PLD2, ENPP6, ENPP2